Pathway: Metabolic pathways - Clostridium tagluense (part 4 of 6)
KEGG pathway ctag01100
Organism: Clostridium tagluense (Prokaryotes > Bacteria > Clostridia > Clostridium)
Derived from the reference map by orthology, which does not show that the pathway is active here.

Lipoic acid biosynthesis, plants and bacteria, octanoyl-ACP => dihydrolipoyl-E2/H (module M00881, partly present):
3) From the substrate of step 1: Octanoyl-[acp] <=> [Glycine cleavage system H]-N6-octanoyl-L-lysine. Reaction R12428. No gene is listed for this step.
4) [Glycine cleavage system H]-N6-octanoyl-L-lysine <=> Dihydrolipoylprotein. [Glycine cleavage system H]-N6-octanoyl-L-lysine + [Fe-S] cluster scaffold protein carrying a [4Fe-4S]2+ cluster + 2 S-Adenosyl-L-methionine + 2 Reduced [2Fe-2S] ferredoxin + 8 H+ <=> Dihydrolipoylprotein + [Fe-S] cluster scaffold protein + 2 Hydrogen sulfide + 4 Fe2+ + 2 L-Methionine + 2 5'-Deoxyadenosine + 2 Oxidized [2Fe-2S] ferredoxin (R12424, EC 2.8.1.8). Catalysed by lipoyl synthase: lipA.

Further reactions:
* Hexanoyl-CoA <=> trans-Hex-2-enoyl-CoA. Hexanoyl-CoA + FAD <=> trans-Hex-2-enoyl-CoA + FADH2 (R04751, EC 1.3.8.1). Catalysed by butyryl-CoA dehydrogenase: LL095_01430.
* 3-Oxohexanoyl-CoA <=> Butanoyl-CoA + Acetyl-CoA. Acetyl-CoA + Butanoyl-CoA <=> CoA + 3-Oxohexanoyl-CoA (R01177, EC 2.3.1.9). Catalysed by acetyl-CoA C-acetyltransferase: LL095_02595.
* Butanoyl-CoA <=> Crotonoyl-CoA. Butanoyl-CoA + FAD <=> FADH2 + Crotonoyl-CoA (R01175, EC 1.3.8.1). Catalysed by butyryl-CoA dehydrogenase: LL095_01430.
* Crotonoyl-CoA <=> (S)-3-Hydroxybutanoyl-CoA. (S)-3-Hydroxybutanoyl-CoA <=> Crotonoyl-CoA + H2O (R03026, EC 4.2.1.150). Catalysed by short-chain-enoyl-CoA hydratase: LL095_01425.
* Acetoacetyl-CoA <=> Acetyl-CoA. 2 Acetyl-CoA <=> CoA + Acetoacetyl-CoA (R00238, EC 2.3.1.9). Catalysed by acetyl-CoA C-acetyltransferase: LL095_02595.
* Succinyl-CoA <=> Succinate semialdehyde. Succinyl-CoA + NADPH + H+ <=> Succinate semialdehyde + NADP+ + CoA (R09280, EC 1.2.1.76). Catalysed by succinate-semialdehyde dehydrogenase: LL095_09935.
* 4-Hydroxybutyryl-CoA <=> Crotonoyl-CoA. 4-Hydroxybutyryl-CoA <=> Crotonoyl-CoA + H2O (R10782, EC 4.2.1.120). Catalysed by 4-hydroxybutyryl-CoA dehydratase / vinylacetyl-CoA-Delta-isomerase: LL095_09905.
* Acetaldehyde <=> Acetyl-CoA. Acetaldehyde + CoA + NAD+ <=> Acetyl-CoA + NADH + H+ (R00228, EC 1.2.1.10). Catalysed by acetaldehyde dehydrogenase (acetylating): LL095_06540, LL095_06700; acetaldehyde dehydrogenase / alcohol dehydrogenase: adhE (LL095_10525).
* Pyruvate <=> Phosphoenolpyruvate. ATP + Pyruvate + Orthophosphate <=> AMP + Phosphoenolpyruvate + Diphosphate (R00206, EC 2.7.9.1). Catalysed by pyruvate, orthophosphate dikinase: ppdK (LL095_15495).
* Pyruvate <=> Oxaloacetate. ATP + Pyruvate + HCO3- <=> ADP + Orthophosphate + Oxaloacetate (R00344, EC 6.4.1.1). Catalysed by pyruvate carboxylase: LL095_02920.
* 2-Oxoglutarate <=> L-Glutamate. L-Glutamate + NADP+ + H2O <=> 2-Oxoglutarate + Ammonia + NADPH + H+ (R00248, EC 1.4.1.13, 1.4.1.4). Catalysed by glutamate dehydrogenase (NADP+): gdhA (LL095_14045); glutamate synthase (NADPH) small chain: gltA (LL095_01460).
* L-Glutamate <=> L-threo-3-Methylaspartate. L-threo-3-Methylaspartate <=> L-Glutamate (R00262, EC 5.4.99.1). Catalysed by methylaspartate mutase sigma subunit: LL095_20720; methylaspartate mutase epsilon subunit: LL095_20710.
* L-threo-3-Methylaspartate <=> Mesaconate. L-threo-3-Methylaspartate <=> Mesaconate + Ammonia (R03696, EC 4.3.1.2). Catalysed by methylaspartate ammonia-lyase: LL095_20705.
* D-Erythrose 4-phosphate + Glycerone phosphate <=> Sedoheptulose 1,7-bisphosphate. Sedoheptulose 1,7-bisphosphate <=> Glycerone phosphate + D-Erythrose 4-phosphate (R01829, EC 4.1.2.13). Catalysed by fructose-bisphosphate aldolase, class I: LL095_15980; fructose-bisphosphate aldolase, class II: LL095_19235.
* 7,8-Dihydroneopterin <=> 6-(Hydroxymethyl)-7,8-dihydropterin. 7,8-Dihydroneopterin <=> Glycolaldehyde + 6-(Hydroxymethyl)-7,8-dihydropterin (R03504, EC 4.1.2.25). Catalysed by dihydroneopterin aldolase / 2-amino-4-hydroxy-6-hydroxymethyldihydropteridine diphosphokinase: folK (LL095_16080).
* 6-(Hydroxymethyl)-7,8-dihydropterin <=> 6-Hydroxymethyl-7,8-dihydropterin diphosphate. ATP + 6-(Hydroxymethyl)-7,8-dihydropterin <=> AMP + 6-Hydroxymethyl-7,8-dihydropterin diphosphate (R03503, EC 2.7.6.3). Catalysed by dihydroneopterin aldolase / 2-amino-4-hydroxy-6-hydroxymethyldihydropteridine diphosphokinase: folK.
* 6-(Hydroxymethyl)-7,8-dihydropterin <=> Dihydropteroate. 6-(Hydroxymethyl)-7,8-dihydropterin + 4-Aminobenzoate <=> Dihydropteroate + H2O (R03066, EC 2.5.1.15). Catalysed by dihydropteroate synthase: folP (LL095_16085).
* 6-Hydroxymethyl-7,8-dihydropterin diphosphate <=> Dihydropteroate. 6-Hydroxymethyl-7,8-dihydropterin diphosphate + 4-Aminobenzoate <=> Diphosphate + Dihydropteroate (R03067, EC 2.5.1.15). Catalysed by dihydropteroate synthase: folP.
* Dihydropteroate <=> Dihydrofolate. ATP + Dihydropteroate + L-Glutamate <=> ADP + Orthophosphate + Dihydrofolate (R02237, EC 6.3.2.12, 6.3.2.17). Catalysed by dihydrofolate synthase / folylpolyglutamate synthase: LL095_17240.
* 5'-Methylthioadenosine <=> 5-Methylthio-D-ribose. 5'-Methylthioadenosine + H2O <=> Adenine + 5-Methylthio-D-ribose (R01401, EC 3.2.2.9). Catalysed by adenosylhomocysteine nucleosidase: LL095_11495, LL095_14850.
* 5'-Methylthioadenosine <=> S-Methyl-5-thio-D-ribose 1-phosphate. 5'-Methylthioadenosine + Orthophosphate <=> Adenine + S-Methyl-5-thio-D-ribose 1-phosphate (R01402, EC 2.4.2.28). Catalysed by purine-nucleoside/S-methyl-5'-thioadenosine phosphorylase / adenosine deaminase: pgeF.
* trans-Anhydromevalonate 5-phosphate <=> Isopentenyl phosphate. trans-Anhydromevalonate 5-phosphate <=> Isopentenyl phosphate + CO2 (R12895, EC 4.1.1.126). Catalysed by flavin prenyltransferase: LL095_12940.
* (R)-2,3-Dihydroxy-3-methylbutanoate <=> 3-Methyl-2-oxobutanoic acid. (R)-2,3-Dihydroxy-3-methylbutanoate <=> 3-Methyl-2-oxobutanoic acid + H2O (R04441, EC 4.2.1.9). Catalysed by dihydroxy-acid dehydratase: LL095_09325.
* (R)-2,3-Dihydroxy-3-methylpentanoate <=> (S)-3-Methyl-2-oxopentanoic acid. (R)-2,3-Dihydroxy-3-methylpentanoate <=> (S)-3-Methyl-2-oxopentanoic acid + H2O (R05070, EC 4.2.1.9). Catalysed by dihydroxy-acid dehydratase: LL095_09325.
* (S)-3-Methyl-2-oxopentanoic acid <=> L-Isoleucine. L-Isoleucine + 2-Oxoglutarate <=> (S)-3-Methyl-2-oxopentanoic acid + L-Glutamate (R02199, EC 2.6.1.42). Catalysed by branched-chain amino acid aminotransferase: LL095_01240, LL095_15300.
* Hydroxypyruvate <=> D-Glycerate. D-Glycerate + NAD+ <=> Hydroxypyruvate + NADH + H+ (R01388, EC 1.1.1.26). Catalysed by glyoxylate reductase: LL095_02730.
* D-Glycerate <=> 2-Phospho-D-glycerate. D-Glycerate + ATP <=> 2-Phospho-D-glycerate + ADP (R08572, EC 2.7.1.165). Catalysed by glycerate 2-kinase: LL095_10555.
* 2-Phosphoglycolate <=> Glycolate. 2-Phosphoglycolate + H2O <=> Glycolate + Orthophosphate (R01334, EC 3.1.3.18). Catalysed by phosphoglycolate phosphatase: LL095_20450, LL095_23370.
* Uridine <=> alpha-D-Ribose 1-phosphate. Uridine + Orthophosphate <=> Uracil + alpha-D-Ribose 1-phosphate (R01876, EC 2.4.2.2). Catalysed by pyrimidine-nucleoside phosphorylase: LL095_21645.
* 4-Hydroxybenzoate + all-trans-Polyprenyl diphosphate <=> 4-Hydroxy-3-polyprenylbenzoate. all-trans-Polyprenyl diphosphate + 4-Hydroxybenzoate <=> 4-Hydroxy-3-polyprenylbenzoate + Diphosphate (R05000, EC 2.5.1.39). Catalysed by 4-hydroxybenzoate polyprenyltransferase: ubiA (LL095_12945).
* 4-Hydroxy-3-polyprenylbenzoate <=> 2-Polyprenylphenol. 2-Polyprenylphenol + CO2 <=> 4-Hydroxy-3-polyprenylbenzoate (R04985, EC 4.1.1.98). Catalysed by 4-hydroxy-3-polyprenylbenzoate decarboxylase: LL095_12950; flavin prenyltransferase: LL095_12940.
* (3S)-3-Hydroxyadipyl-CoA <=> 3-Oxoadipyl-CoA. (3S)-3-Hydroxyadipyl-CoA + NAD+ <=> 3-Oxoadipyl-CoA + NADH + H+ (R06941, EC 1.1.1.157). Catalysed by 3-hydroxybutyryl-CoA dehydrogenase: LL095_01445, LL095_01850.
* 3,4-Dihydroxy-L-phenylalanine <=> 4,5-seco-Dopa. 3,4-Dihydroxy-L-phenylalanine + Oxygen <=> 4,5-seco-Dopa (R08836, EC 1.13.11.-). Catalysed by 4,5-DOPA dioxygenase extradiol: ygiD (LL095_07940).
* L-Formylkynurenine <=> L-Kynurenine. L-Formylkynurenine + H2O <=> Formate + L-Kynurenine (R01959, EC 3.5.1.9). Catalysed by arylformamidase: LL095_06805.
* L-Leucine <=> 4-Methyl-2-oxopentanoate. L-Leucine + 2-Oxoglutarate <=> 4-Methyl-2-oxopentanoate + L-Glutamate (R01090, EC 2.6.1.42). Catalysed by branched-chain amino acid aminotransferase: LL095_01240, LL095_15300.
* Oxaloacetate <=> L-Aspartate. L-Aspartate + 2-Oxoglutarate <=> Oxaloacetate + L-Glutamate (R00355, EC 2.6.1.1). Catalysed by aspartate aminotransferase: LL095_14105; aspartate aminotransferase: LL095_16680.
* Anthraniloyl-CoA <=> 2-Methylquinolin-4-ol. Anthraniloyl-CoA + 2 Malonyl-CoA <=> 2-Methylquinolin-4-ol + 3 CO2 + 3 CoA (R12049, EC 2.3.1.-). Catalysed by acyl carrier protein: acpP (LL095_14360), acpP (LL095_22070).
* CO2 <=> CO. CO + H2O + 2 Oxidized ferredoxin <=> CO2 + 2 Reduced ferredoxin + 2 H+ (R07157, EC 1.2.7.4). Catalysed by anaerobic carbon-monoxide dehydrogenase iron sulfur subunit: LL095_00520; anaerobic carbon-monoxide dehydrogenase catalytic subunit: cooS (LL095_00515).
* D-Glyceraldehyde 3-phosphate <=> 3-Phospho-D-glycerate. D-Glyceraldehyde 3-phosphate + NADP+ + H2O <=> 3-Phospho-D-glycerate + NADPH + H+ (R01058, EC 1.2.1.9). Catalysed by glyceraldehyde-3-phosphate dehydrogenase (NADP+): LL095_18015.
* Thiamin monophosphate <=> Thiamine. Thiamin monophosphate + H2O <=> Thiamine + Orthophosphate (R02135, EC 3.1.3.100). Catalysed by ribosome biogenesis GTPase / thiamine phosphate phosphatase: rsgA (LL095_11070), rsgA (LL095_14450), rsgA (LL095_20220).
* Thiamine <=> Thiamin diphosphate. ATP + Thiamine <=> AMP + Thiamin diphosphate (R00619, EC 2.7.6.2). Catalysed by thiamine pyrophosphokinase: LL095_14440.
* UDP-N-acetyl-alpha-D-glucosamine <=> UDP-2-acetamido-2,6-dideoxy-beta-L-arabino-hexos-4-ulose. UDP-N-acetyl-alpha-D-glucosamine <=> UDP-2-acetamido-2,6-dideoxy-beta-L-arabino-hexos-4-ulose + H2O (R09697, EC 4.2.1.115). Catalysed by UDP-N-acetylglucosamine 4,6-dehydratase: LL095_06085.
* 2-trans,6-trans-Farnesal <=> Farnesoic acid. 2-trans,6-trans-Farnesal + NAD+ + H2O <=> Farnesoic acid + NADH + H+ (R08146, EC 1.2.1.3). Catalysed by aldehyde dehydrogenase (NAD+): LL095_21465.
* Uracil <=> 5,6-Dihydrouracil. 5,6-Dihydrouracil + NAD+ <=> Uracil + NADH + H+ (R00977, EC 1.3.1.1). Catalysed by dihydropyrimidine dehydrogenase (NAD+) subunit PreT: LL095_03135; dihydropyrimidine dehydrogenase (NAD+) subunit PreA: preA (LL095_03140).
* Thymine <=> (R)-5,6-Dihydrothymine. (R)-5,6-Dihydrothymine + NAD+ <=> Thymine + NADH + H+ (R11026, EC 1.3.1.1). Catalysed by dihydropyrimidine dehydrogenase (NAD+) subunit PreT: LL095_03135; dihydropyrimidine dehydrogenase (NAD+) subunit PreA: preA.
* 7,8-Dihydroneopterin 3'-triphosphate <=> 6-Pyruvoyltetrahydropterin. 7,8-Dihydroneopterin 3'-triphosphate <=> 6-Pyruvoyltetrahydropterin + Triphosphate (R04286, EC 4.2.3.12). Catalysed by 6-pyruvoyltetrahydropterin/6-carboxytetrahydropterin synthase: queD.
* Ammonia <=> L-Glutamine. ATP + L-Glutamate + Ammonia <=> ADP + Orthophosphate + L-Glutamine (R00253, EC 6.3.1.2). Catalysed by glutamine synthetase: LL095_00320, glnA (LL095_12410).
* (2R)-O-Phospho-3-sulfolactate <=> (2R)-3-Sulfolactate. (2R)-O-Phospho-3-sulfolactate + H2O <=> (2R)-3-Sulfolactate + Orthophosphate (R05789, EC 3.1.3.71). Catalysed by 2-phosphosulfolactate phosphatase: LL095_21545.
* L-Tyrosine <=> 3-(4-Hydroxyphenyl)pyruvate. L-Tyrosine + 2-Oxoglutarate <=> 3-(4-Hydroxyphenyl)pyruvate + L-Glutamate (R00734, EC 2.6.1.1). Catalysed by aspartate aminotransferase: LL095_14105; aspartate aminotransferase: LL095_16680.
* Propanoyl-CoA <=> Propenoyl-CoA. Electron-transferring flavoprotein + Propanoyl-CoA <=> Reduced electron-transferring flavoprotein + Propenoyl-CoA (R04432, EC 1.3.8.1). Catalysed by butyryl-CoA dehydrogenase: LL095_01430.
* O-Phospho-L-homoserine <=> L-Threonine. O-Phospho-L-homoserine + H2O <=> L-Threonine + Orthophosphate (R01466, EC 4.2.3.1). Catalysed by threonine synthase: LL095_04225, thrC (LL095_07950).
* Reduced FMN <=> FMN. Reduced FMN + NAD+ <=> FMN + NADH + H+ (R05705, EC 1.5.1.39). Catalysed by FMN reductase [NAD(P)H]: LL095_09030, LL095_09085.
* Dimethylamine <=> 2-(Methylthio)ethanesulfonate. Dimethylamine + Coenzyme M <=> 2-(Methylthio)ethanesulfonate + Methylamine (R09999, EC 2.1.1.247, 2.1.1.249). Catalysed by dimethylamine corrinoid protein: LL095_09035.
* GTP <=> (8S)-3',8-Cyclo-7,8-dihydroguanosine 5'-triphosphate. GTP + S-Adenosyl-L-methionine + Reduced acceptor <=> (8S)-3',8-Cyclo-7,8-dihydroguanosine 5'-triphosphate + 5'-Deoxyadenosine + L-Methionine + Acceptor (R09394, EC 4.1.99.22). Catalysed by GTP 3',8-cyclase: moaA (LL095_06590).
* (8S)-3',8-Cyclo-7,8-dihydroguanosine 5'-triphosphate <=> Precursor Z. (8S)-3',8-Cyclo-7,8-dihydroguanosine 5'-triphosphate + H2O <=> Precursor Z + Diphosphate (R11372, EC 4.6.1.17). Catalysed by cyclic pyranopterin monophosphate synthase: moaC (LL095_06595).
* Molybdopterin <=> Adenylated molybdopterin. ATP + Molybdopterin <=> Diphosphate + Adenylated molybdopterin (R09726, EC 2.7.7.75). Catalysed by molybdopterin adenylyltransferase: LL095_06585.
* L-Serine <=> Pyruvate. L-Serine <=> Pyruvate + Ammonia (R00220, EC 4.3.1.17). Catalysed by L-serine dehydratase: sdaAA (LL095_19210), sdaAB (LL095_19215).
* 3-Aminopropanal <=> beta-Alanine. 3-Aminopropanal + NAD+ + H2O <=> beta-Alanine + NADH + H+ (R00904, EC 1.2.1.3). Catalysed by aldehyde dehydrogenase (NAD+): LL095_21465.
* 8-Amino-7-(carboxyamino)nonanoate <=> Dethiobiotin. 8-Amino-7-(carboxyamino)nonanoate + ATP <=> Dethiobiotin + ADP + Orthophosphate (R12934, EC 6.3.3.3). Catalysed by dethiobiotin synthetase: bioD.
* Decaprenol phosphate + UDP-N-acetyl-D-glucosamine <=> GlcNAc-pyrophosphoryldecaprenol. UDP-N-acetyl-D-glucosamine + Decaprenol phosphate <=> UMP + GlcNAc-pyrophosphoryldecaprenol (R12075, EC 2.7.8.35). Catalysed by UDP-GlcNAc:undecaprenyl-phosphate/decaprenyl-phosphate GlcNAc-1-phosphate transferase: LL095_00845.
* S-Adenosyl-L-methionine <=> S-Adenosyl-L-homocysteine. S-Adenosyl-L-methionine + DNA cytosine <=> S-Adenosyl-L-homocysteine + 5-Methylcytosine in DNA (R04858, EC 2.1.1.37). Catalysed by DNA (cytosine-5)-methyltransferase 1: dcm (LL095_03725).
* N4-Acetylaminobutanal <=> 4-Acetamidobutanoate. N4-Acetylaminobutanal + NAD+ + H2O <=> 4-Acetamidobutanoate + NADH + H+ (R05050, EC 1.2.1.3). Catalysed by aldehyde dehydrogenase (NAD+): LL095_21465.
* (S)-1-Pyrroline-5-carboxylate <=> L-Proline. L-Proline + NADP+ <=> (S)-1-Pyrroline-5-carboxylate + NADPH + H+ (R01251, EC 1.5.1.2). Catalysed by pyrroline-5-carboxylate reductase: proC (LL095_22010).
* Sulfite <=> Hydrogen sulfide. Hydrogen sulfide + 3 NADP+ + 3 H2O <=> Sulfite + 3 NADPH + 3 H+ (R00858, EC 1.8.1.2). Catalysed by anaerobic sulfite reductase subunit C: asrC (LL095_02980); anaerobic sulfite reductase subunit A: asrA (LL095_02970); anaerobic sulfite reductase subunit B: asrB (LL095_02975).
* 1-Acyl-sn-glycerol 3-phosphate <=> Phosphatidate. Phosphatidate + CoA <=> 1-Acyl-sn-glycerol 3-phosphate + Acyl-CoA (R02241, EC 2.3.1.51). Catalysed by 1-acyl-sn-glycerol-3-phosphate acyltransferase: LL095_01140, LL095_17425, LL095_18020.
* 2,5-Dioxopentanoate <=> 2-Oxoglutarate. 2,5-Dioxopentanoate + NADP+ + H2O <=> 2-Oxoglutarate + NADPH + H+ (R00264, EC 1.2.1.3). Catalysed by aldehyde dehydrogenase (NAD+): LL095_21465.
* (S)-1-Pyrroline-5-carboxylate <=> L-Proline. L-Proline + NAD+ <=> (S)-1-Pyrroline-5-carboxylate + NADH + H+ (R01248, EC 1.5.1.2). Catalysed by pyrroline-5-carboxylate reductase: proC.
* 3-Phospho-D-glycerate <=> 3-Phosphonooxypyruvate. 3-Phospho-D-glycerate + NAD+ <=> 3-Phosphonooxypyruvate + NADH + H+ (R01513, EC 1.1.1.95). Catalysed by D-3-phosphoglycerate dehydrogenase / 2-oxoglutarate reductase: LL095_23010.
* Phenylpyruvate <=> L-Phenylalanine. L-Phenylalanine + 2-Oxoglutarate <=> Phenylpyruvate + L-Glutamate (R00694, EC 2.6.1.1). Catalysed by aspartate aminotransferase: LL095_14105; aspartate aminotransferase: LL095_16680.
* L-Glutamate <=> 4-Aminobutanoate. L-Glutamate <=> 4-Aminobutanoate + CO2 (R00261, EC 4.1.1.15). Catalysed by glutamate decarboxylase: LL095_09770.
* alpha-D-Glucose 6-phosphate <=> D-Glucose 1-phosphate. D-Glucose 1-phosphate <=> alpha-D-Glucose 6-phosphate (R00959, EC 5.4.2.2). Catalysed by phosphoglucomutase: LL095_12380, LL095_20120.
* L-Ornithine <=> D-Ornithine (R00672, EC 5.1.1.12). Catalysed by ornithine racemase: LL095_07870, LL095_13655.
* UDP-N-acetyl-alpha-D-glucosamine <=> UDP-N-acetyl-D-mannosamine (R00420, EC 5.1.3.14). Catalysed by UDP-N-acetylglucosamine 2-epimerase (non-hydrolysing): wecB (LL095_00850), wecB (LL095_06075).
* Ubiquinone + NADH + H+ => Ubiquinol + NAD+. Ubiquinone + NADH + H+ + 4 H+ <=> Ubiquinol + NAD+ + 4 H+ (R11945, EC 7.1.1.2). Catalysed by NADH-quinone oxidoreductase subunit E: LL095_02675, LL095_06895; NADH-quinone oxidoreductase subunit F: LL095_02670, nuoF (LL095_06900); NADH-quinone oxidoreductase subunit G: LL095_02665, LL095_06905.
* D-Ribose 5-phosphate <=> 5-Phospho-alpha-D-ribose 1-diphosphate. ATP + D-Ribose 5-phosphate <=> AMP + 5-Phospho-alpha-D-ribose 1-diphosphate (R01049, EC 2.7.6.1). Catalysed by ribose-phosphate pyrophosphokinase: LL095_12895, LL095_21400.
* D-Ribose 5-phosphate + D-Glyceraldehyde 3-phosphate + L-Glutamine <=> Pyridoxal phosphate. D-Ribose 5-phosphate + D-Glyceraldehyde 3-phosphate + L-Glutamine <=> Pyridoxal phosphate + L-Glutamate + 3 H2O + Orthophosphate (R10089, EC 4.3.3.6). Catalysed by pyridoxal 5'-phosphate synthase pdxS subunit: pdxS (LL095_10295); pyridoxal 5'-phosphate synthase pdxT subunit: pdxT (LL095_10300).
* 2-Oxoadipate <=> Glutaryl-CoA. 2-Oxoadipate + CoA + NAD+ <=> Glutaryl-CoA + CO2 + NADH + H+ (R01933, EC 1.2.1.-). Catalysed by dihydrolipoyl dehydrogenase: lpdA.
* Malonyl-[acyl-carrier protein] + Hexadecanoyl-[acp] <=> 3-Oxostearoyl-[acp]. Hexadecanoyl-[acp] + Malonyl-[acyl-carrier protein] <=> 3-Oxostearoyl-[acp] + Acyl-carrier protein + CO2 (R07762, EC 2.3.1.179). Catalysed by 3-oxoacyl-[acyl-carrier-protein] synthase II: fabF.
* 3-Oxostearoyl-[acp] <=> (3R)-3-Hydroxyoctadecanoyl-[acyl-carrier protein]. 3-Oxostearoyl-[acp] + NADPH + H+ <=> (3R)-3-Hydroxyoctadecanoyl-[acyl-carrier protein] + NADP+ (R07763, EC 1.1.1.100). Catalysed by 3-oxoacyl-[acyl-carrier protein] reductase: LL095_04890, fabG.
* (3R)-3-Hydroxyoctadecanoyl-[acyl-carrier protein] <=> (2E)-Octadecenoyl-[acp]. (3R)-3-Hydroxyoctadecanoyl-[acyl-carrier protein] <=> (2E)-Octadecenoyl-[acp] + H2O (R07764, EC 2.3.1.-, 4.2.1.-). Catalysed by 3-hydroxyacyl-[acyl-carrier-protein] dehydratase: fabZ.
* (2E)-Octadecenoyl-[acp] <=> Octadecanoyl-[acyl-carrier protein]. (2E)-Octadecenoyl-[acp] + NADH + H+ <=> Octadecanoyl-[acyl-carrier protein] + NAD+ (R07765, EC 1.3.1.9). Catalysed by enoyl-[acyl-carrier protein] reductase II: fabK.
* Octanoic acid <=> [Lipoyl-carrier protein E2]-N6-octanoyl-L-lysine. ATP + Octanoic acid + Lipoyl-carrier protein E2 <=> [Lipoyl-carrier protein E2]-N6-octanoyl-L-lysine + AMP + Diphosphate (R12429, EC 6.3.1.20). Catalysed by lipoate---protein ligase: LL095_06605, LL095_13065.
* Retinol <=> Retinal. Retinol + NAD+ <=> Retinal + NADH + H+ (R02124, EC 1.1.1.1). Catalysed by alcohol dehydrogenase: LL095_24235.
* CoA <=> Acyl-carrier protein. CoA + Apo-[acyl-carrier protein] <=> Adenosine 3',5'-bisphosphate + Acyl-carrier protein (R01625, EC 2.7.8.7, 2.7.8.-). Catalysed by holo-[acyl-carrier protein] synthase: acpS (LL095_19700); 4'-phosphopantetheinyl transferase: LL095_10840.
* Butanoyl-CoA <=> Acetoacetyl-CoA. Butanoyl-CoA + Acetoacetate <=> Butanoic acid + Acetoacetyl-CoA (R01365, EC 2.8.3.9). Catalysed by acetate CoA/acetoacetate CoA-transferase alpha subunit: atoD (LL095_01350); acetate CoA/acetoacetate CoA-transferase beta subunit: LL095_01355.
* Acetoacetyl-CoA <=> Acetoacetate. Acetoacetyl-CoA + Acetate <=> Acetoacetate + Acetyl-CoA (R01359, EC 2.8.3.8). Catalysed by acetate CoA/acetoacetate CoA-transferase alpha subunit: atoD; acetate CoA/acetoacetate CoA-transferase beta subunit: LL095_01355.
* Acetoacetyl-CoA <=> (S)-3-Hydroxybutanoyl-CoA. (S)-3-Hydroxybutanoyl-CoA + NADP+ <=> Acetoacetyl-CoA + NADPH + H+ (R01976, EC 1.1.1.157). Catalysed by 3-hydroxybutyryl-CoA dehydrogenase: LL095_01445, LL095_01850.
* Propanoyl-CoA <=> Propanoyl phosphate. Propanoyl-CoA + Orthophosphate <=> Propanoyl phosphate + CoA (R00921, EC 2.3.1.8). Catalysed by phosphate acetyltransferase: pta.
* L-Glutamate <=> L-Glutamine. L-Glutamine + H2O <=> L-Glutamate + Ammonia (R00256, EC 3.5.1.2, 6.3.5.5). Catalysed by glutaminase: glsA (LL095_15930); carbamoyl-phosphate synthase large subunit: carB; carbamoyl-phosphate synthase small subunit: LL095_10830.
* L-Glutamate <=> D-Glutamate (R00260, EC 5.1.1.3). Catalysed by glutamate racemase: murI (LL095_21610).
* 2-Oxoglutarate <=> L-Glutamate. 2 L-Glutamate + NADP+ <=> L-Glutamine + 2-Oxoglutarate + NADPH + H+ (R00114, EC 1.4.1.13). Catalysed by glutamate synthase (NADPH) small chain: gltA.
* (4R)-4-Hydroxy-2-oxoglutarate <=> L-erythro-4-Hydroxyglutamate. L-erythro-4-Hydroxyglutamate + 2-Oxoglutarate <=> (4R)-4-Hydroxy-2-oxoglutarate + L-Glutamate (R05052, EC 2.6.1.1). Catalysed by aspartate aminotransferase: LL095_14105; aspartate aminotransferase: LL095_16680.
* Glycine <=> L-2-Amino-3-oxobutanoic acid. Acetyl-CoA + Glycine <=> CoA + L-2-Amino-3-oxobutanoic acid (R00371, EC 2.3.1.29). Catalysed by glycine C-acetyltransferase: LL095_01145.
* Glycine <=> L-Threonine. L-Threonine <=> Glycine + Acetaldehyde (R00751, EC 4.1.2.48). Catalysed by threonine aldolase: LL095_10115, ltaE (LL095_16470).
* Ammonia <=> Hydroxylamine. Ammonia + NAD+ + H2O <=> Hydroxylamine + NADH + H+ (R00143, EC 1.7.99.1). Catalysed by hydroxylamine reductase: hcp (LL095_02985), hcp (LL095_12990), hcp (LL095_13600), hcp (LL095_17405).
* Ammonia <=> Carbamoyl phosphate. ATP + Ammonia + HCO3- <=> ADP + Carbamoyl phosphate + H2O (R00150, EC 2.7.2.2). Catalysed by carbamate kinase: arcC (LL095_00125), arcC (LL095_02785), arcC (LL095_03585), arcC (LL095_10240).
* Acetaldehyde <=> Acetate. Acetaldehyde + NAD+ + H2O <=> Acetate + NADH + H+ (R00710, EC 1.2.1.3). Catalysed by aldehyde dehydrogenase (NAD+): LL095_21465.
* (S)-Lactate <=> (R)-Lactate (R01450, EC 5.1.2.1). Catalysed by lactate racemase: larA (LL095_05940).
* Pyruvate <=> Acetyl-CoA. Acetyl-CoA + Formate <=> CoA + Pyruvate (R00212, EC 2.3.1.54). Catalysed by formate C-acetyltransferase: pflB (LL095_18790).
* Pyruvate <=> (R)-Lactate. (R)-Lactate + NAD+ <=> Pyruvate + NADH + H+ (R00704, EC 1.1.1.28). Catalysed by D-lactate dehydrogenase: LL095_08020.
* Pyruvate <=> L-Cysteine. L-Cysteine + H2O <=> Hydrogen sulfide + Pyruvate + Ammonia (R00782, EC 4.4.1.13). Catalysed by cysteine-S-conjugate beta-lyase: LL095_13035; cysteine-S-conjugate beta-lyase: LL095_10660.
* L-Cystine <=> Thiocysteine. L-Cystine + H2O <=> Pyruvate + Ammonia + Thiocysteine (R02408, EC 4.4.1.13). Catalysed by cysteine-S-conjugate beta-lyase: LL095_13035; cysteine-S-conjugate beta-lyase: LL095_10660.
* L-Cysteate <=> 3-Sulfopyruvate. L-Cysteate + 2-Oxoglutarate <=> 3-Sulfopyruvate + L-Glutamate (R02433, EC 2.6.1.1). Catalysed by aspartate aminotransferase: LL095_14105; aspartate aminotransferase: LL095_16680.
* D-Alanine <=> D-Alanyl-D-alanine. ATP + 2 D-Alanine <=> ADP + Orthophosphate + D-Alanyl-D-alanine (R01150, EC 6.3.2.4). Catalysed by D-alanine-D-alanine ligase: LL095_00740, LL095_11305.
* D-Alanine <=> O-D-Alanyl-poly(ribitol phosphate). ATP + D-Alanine + Poly(ribitol phosphate) <=> AMP + Diphosphate + O-D-Alanyl-poly(ribitol phosphate) (R02718, EC 6.1.1.13). Catalysed by D-alanine--poly(phosphoribitol) ligase subunit 1: dltA (LL095_01390); D-alanine--poly(phosphoribitol) ligase subunit 2: dltC (LL095_01400).
* D-Cysteine <=> Pyruvate. D-Cysteine + H2O <=> Hydrogen sulfide + Ammonia + Pyruvate (R01874, EC 4.4.1.15). Catalysed by D-cysteine desulfhydrase: LL095_03125.
* 3-Sulfinylpyruvate <=> 3-Sulfino-L-alanine. 3-Sulfino-L-alanine + 2-Oxoglutarate <=> 3-Sulfinylpyruvate + L-Glutamate (R02619, EC 2.6.1.1). Catalysed by aspartate aminotransferase: LL095_14105; aspartate aminotransferase: LL095_16680.
* 3-Sulfino-L-alanine <=> Sulfur dioxide. 3-Sulfino-L-alanine <=> L-Alanine + Sulfur dioxide (R00863, EC 4.1.1.12). Catalysed by aspartate 4-decarboxylase: aspD (LL095_09675).
* L-Cysteine + [Enzyme]-cysteine <=> [Enzyme]-S-sulfanylcysteine. [Enzyme]-cysteine + L-Cysteine <=> [Enzyme]-S-sulfanylcysteine + L-Alanine (R07460, EC 2.8.1.7). Catalysed by cysteine desulfurase: nifS (LL095_13355), LL095_17765.
* 3-Sulfino-L-alanine <=> Hypotaurine. 3-Sulfino-L-alanine <=> Hypotaurine + CO2 (R02466, EC 4.1.1.15). Catalysed by glutamate decarboxylase: LL095_09770.
* Taurine <=> L-Cysteate. L-Cysteate <=> Taurine + CO2 (R01682, EC 4.1.1.15). Catalysed by glutamate decarboxylase: LL095_09770.
* Pyruvate <=> (R)-Lactate. (R)-Lactate + 2 NAD+ + 2 Reduced ferredoxin <=> Pyruvate + 2 NADH + 2 Oxidized ferredoxin (R13049, EC 1.1.1.436). Catalysed by lactate dehydrogenase (NAD+,ferredoxin) subunit LctD: LL095_05935; lactate dehydrogenase (NAD+,ferredoxin) subunit LctC: LL095_05930; lactate dehydrogenase (NAD+,ferredoxin) subunit LctB: LL095_05925.
* Pyruvate <=> (S)-Lactate. (S)-Lactate + 2 NAD+ + 2 Reduced ferredoxin <=> Pyruvate + 2 NADH + 2 Oxidized ferredoxin (R13050, EC 1.1.1.436). Catalysed by lactate dehydrogenase (NAD+,ferredoxin) subunit LctD: LL095_05935; lactate dehydrogenase (NAD+,ferredoxin) subunit LctC: LL095_05930; lactate dehydrogenase (NAD+,ferredoxin) subunit LctB: LL095_05925.
* Mercaptopyruvate <=> L-Cysteine. L-Cysteine + 2-Oxoglutarate <=> Mercaptopyruvate + Glutamate (R00896, EC 2.6.1.1). Catalysed by aspartate aminotransferase: LL095_14105; aspartate aminotransferase: LL095_16680.
* Phosphoenolpyruvate <=> Pyruvate. Nucleoside triphosphate + Pyruvate <=> NDP + Phosphoenolpyruvate (R02320, EC 2.7.1.40). Catalysed by pyruvate kinase: pyk.
* Oxaloacetate <=> L-Aspartate. L-Aspartate + H2O + Oxygen <=> Oxaloacetate + Ammonia + Hydrogen peroxide (R00357, EC 1.4.3.16). Catalysed by L-aspartate oxidase: LL095_16180.
* Oxaloacetate <=> Pyruvate. Oxaloacetate + 2 Sodium cation <=> Pyruvate + CO2 + 2 Sodium cation (R12212, EC 7.2.4.2). Catalysed by oxaloacetate decarboxylase (Na+ extruding) subunit alpha: LL095_22805; carboxybiotin decarboxylase: LL095_21230.
* L-Threonine O-3-phosphate <=> D-1-Aminopropan-2-ol O-phosphate. L-Threonine O-3-phosphate <=> D-1-Aminopropan-2-ol O-phosphate + CO2 (R06530, EC 4.1.1.81). Catalysed by threonine-phosphate decarboxylase: LL095_18525.
* Glyoxylate <=> Glycolate. Glycolate + NAD+ <=> Glyoxylate + NADH + H+ (R00717, EC 1.1.1.26). Catalysed by glyoxylate reductase: LL095_02730.
* 2-Oxoglutarate <=> Succinyl-CoA. 2-Oxoglutarate + CoA + NAD+ <=> Succinyl-CoA + CO2 + NADH + H+ (R08549, EC 1.2.1.105). Catalysed by dihydrolipoyl dehydrogenase: lpdA.
* D-Glutamate <=> D-Glutamine. D-Glutamine + H2O <=> D-Glutamate + Ammonia (R01579, EC 3.5.1.2). Catalysed by glutaminase: glsA.
* 4-Hydroxybutanoic acid <=> Succinate semialdehyde. 4-Hydroxybutanoic acid + NAD+ <=> Succinate semialdehyde + NADH + H+ (R01644, EC 1.1.1.61). Catalysed by 4-hydroxybutyrate dehydrogenase: LL095_06185, LL095_09940.
* 4-Hydroxybutanoic acid <=> 4-Hydroxybutyryl-CoA. 4-Hydroxybutanoic acid + Acetyl-CoA <=> 4-Hydroxybutyryl-CoA + Acetate (R05336, EC 2.8.3.-). Catalysed by 4-hydroxybutyrate CoA-transferase: LL095_09910.
* 2-Methylpropanoyl-CoA <=> 2-Methylprop-2-enoyl-CoA. 2-Methylpropanoyl-CoA + Acceptor <=> 2-Methylprop-2-enoyl-CoA + Reduced acceptor (R02661, EC 1.3.8.1). Catalysed by butyryl-CoA dehydrogenase: LL095_01430.
* (S)-Methylmalonate semialdehyde <=> Methylmalonate. (S)-Methylmalonate semialdehyde + NAD+ + H2O <=> Methylmalonate + NADH + H+ (R03869, EC 1.2.1.3). Catalysed by aldehyde dehydrogenase (NAD+): LL095_21465.
* L-Phenylalanine <=> N-Acetyl-L-phenylalanine. Acetyl-CoA + L-Phenylalanine <=> CoA + N-Acetyl-L-phenylalanine (R00693, EC 2.3.1.53). Catalysed by L-phenylalanine/L-methionine N-acetyltransferase: LL095_05700.
* Taxifolin <=> Quercetin. Quercetin <=> Taxifolin (R13067). Catalysed by flavone/flavonol reductase: LL095_01930, LL095_01990.
